One subsystem of Microbacterium sp. Leaf179 (dtriadis/ModelSEEDpy), a genome-scale metabolic model of Microbacterium sp. Leaf179: 7 reactions and 19 genes.
The model file names no subsystems; reactions are grouped by the subsystem or pathway that their identifiers have in BiGG, VMH, KEGG or MetaCyc, so a group may be only a fragment of its pathway.

- NAD + CoA + Acetaldehyde ⇌ NADH + Acetyl-CoA + H+ in the cytosol. acetaldehyde:NAD+ oxidoreductase (CoA-acetylating) (EC 1.2.1.10), encoded by ASF96_RS00595 or ASF96_RS15105.
- CoA + (5Z)-7-carboxy-3-oxohept-5-enoyl-CoA ⇌ Acetyl-CoA + 5-Carboxy-2-pentenoyl-CoA in the cytosol. 3-oxo-5,6-dehydrosuberyl-CoA thiolase (EC 2.3.1.16), encoded by ASF96_RS08555.
- ATP + CoA + PACT → PPi + AMP + 2 H+ + Phenylacetyl-CoA in the cytosol. Phenylacetate:CoA ligase (EC 6.2.1.30), encoded by ASF96_RS08585.
- NADPH + O2 + H+ + Phenylacetyl-CoA → H2O + NADP + 2-(1,2-Epoxy-1,2-dihydrophenyl)acetyl-CoA in the cytosol. phenylacetyl-CoA:oxygen oxidoreductase (1,2-epoxidizing) (EC 1.14.13.149), encoded by ASF96_RS08560 and ASF96_RS08575 and ASF96_RS08580 and ASF96_RS08565 and ASF96_RS08570.
- NADH + O2 + H+ + 3-Coumaric acid → H2O + NAD + 2,3-dihydroxicinnamic acid in the cytosol. (2E)-3-(3-hydroxyphenyl)prop-2-enoate,NADH:oxygen oxidoreductase (2-hydroxylating) (EC 1.14.13.127), encoded by ASF96_RS01825.
- 2-Oxoglutarate + L-Phenylalanine ⇌ L-Glutamate + Phenylpyruvate in the cytosol. L-Phenylalanine:2-oxoglutarate aminotransferase (EC 2.6.1.1, 2.6.1.5, 2.6.1.57), encoded by ASF96_RS06875 or ASF96_RS07805 or ASF96_RS10010 or ASF96_RS10345 or ASF96_RS12105 or ASF96_RS12915 or ASF96_RS00575 or ASF96_RS06500.
- O2 + Phenylpyruvate → CO2 + 2-Hydroxyphenylacetate in the cytosol. Phenylpyruvate:oxygen oxidoreductase (hydroxylating,decarboxylating) (EC 1.13.11.27), encoded by ASF96_RS14235.

Subsystem: Phenylalanine metabolism